AGORA2 Streptococcus agalactiae GB00190: Fatty acid biosynthesis
Organism: Streptococcus agalactiae GB00190
3 reactions and 1 gene.

- 3-Hydroxy-OPC4-CoA + NAD+ <-> 3-Oxo-OPC4-CoA + H+ + NADH in the cytosol. 3-Hydroxy-OPC4-CoA :NAD+ Oxidoreductase, encoded by SAG0314_RS112105.
- 3-Hydroxy-OPC6-CoA + NAD+ <-> 3-Oxo-OPC6-CoA + H+ + NADH in the cytosol. 3-Hydroxy-OPC6-CoA:NAD+ Oxidoreductase, encoded by SAG0314_RS112105.
- 3-Hydroxy-OPC8-CoA + NAD+ <-> 3-Oxo-OPC8-CoA + H+ + NADH in the cytosol. 3-Hydroxy-OPC8-CoA:NAD+ Oxidoreductase, encoded by SAG0314_RS112105.